A KEGG organism pathway
Organism: Dyella stictolepturae 20L07 (Prokaryotes > Bacteria > other Gammaproteobacteria > Lysobacterales)
The steps and any description are KEGG's general ones. This genome's genes are matched to them by orthology.
Only part of this genome's gene assignments is listed here.

## Reactions
(2S,4S)-4-Hydroxy-2,3,4,5-tetrahydrodipicolinate => 2,3,4,5-Tetrahydrodipicolinate. 2,3,4,5-Tetrahydrodipicolinate + NAD+ + H2O <=> (2S,4S)-4-Hydroxy-2,3,4,5-tetrahydrodipicolinate + NADH + H+ (R04198, EC 1.17.1.8). Catalysed by 4-hydroxy-tetrahydrodipicolinate reductase: dapB (ACQZ29_06520).
(2S,4S)-4-Hydroxy-2,3,4,5-tetrahydrodipicolinate => 2,3,4,5-Tetrahydrodipicolinate. 2,3,4,5-Tetrahydrodipicolinate + NADP+ + H2O <=> (2S,4S)-4-Hydroxy-2,3,4,5-tetrahydrodipicolinate + NADPH + H+ (R04199, EC 1.17.1.8). Catalysed by 4-hydroxy-tetrahydrodipicolinate reductase: dapB.
2,3,4,5-Tetrahydrodipicolinate => N-Succinyl-2-L-amino-6-oxoheptanedioate. Succinyl-CoA + 2,3,4,5-Tetrahydrodipicolinate + H2O <=> CoA + N-Succinyl-2-L-amino-6-oxoheptanedioate (R04365, EC 2.3.1.117). Catalysed by 2,3,4,5-tetrahydropyridine-2,6-dicarboxylate N-succinyltransferase: dapD (ACQZ29_12285).
2-Dehydro-3-deoxy-D-arabino-heptonate 7-phosphate => 3-Dehydroquinate. 2-Dehydro-3-deoxy-D-arabino-heptonate 7-phosphate <=> 3-Dehydroquinate + Orthophosphate (R03083, EC 4.2.3.4). Catalysed by 3-dehydroquinate synthase: aroB (ACQZ29_02280).
3-Phospho-D-glycerate <=> 2-Phospho-D-glycerate. 2-Phospho-D-glycerate <=> 3-Phospho-D-glycerate (R01518, EC 5.4.2.11). Catalysed by 2,3-bisphosphoglycerate-dependent phosphoglycerate mutase: gpmA (ACQZ29_17275).
Phosphoenolpyruvate => Pyruvate. ATP + Pyruvate <=> ADP + Phosphoenolpyruvate (R00200, EC 2.7.1.40). Catalysed by pyruvate kinase: pyk (ACQZ29_00780).
L-Methionine => S-Adenosyl-L-methionine. Orthophosphate + Diphosphate + S-Adenosyl-L-methionine <=> ATP + L-Methionine + H2O (R00177, EC 2.5.1.6). Catalysed by S-adenosylmethionine synthetase: metK (ACQZ29_01420).
Phenylpyruvate => L-Phenylalanine. L-Phenylalanine + 2-Oxoglutarate <=> Phenylpyruvate + L-Glutamate (R00694, EC 2.6.1.9). Catalysed by histidinol-phosphate aminotransferase: hisC (ACQZ29_10310).
3-(4-Hydroxyphenyl)pyruvate => L-Tyrosine. L-Tyrosine + 2-Oxoglutarate <=> 3-(4-Hydroxyphenyl)pyruvate + L-Glutamate (R00734, EC 2.6.1.9). Catalysed by histidinol-phosphate aminotransferase: hisC.
Citrate <=> Isocitrate (R01324, EC 4.2.1.3). Catalysed by aconitate hydratase 2 / 2-methylisocitrate dehydratase: acnB (ACQZ29_06925).
D-erythro-1-(Imidazol-4-yl)glycerol 3-phosphate => 3-(Imidazol-4-yl)-2-oxopropyl phosphate. D-erythro-1-(Imidazol-4-yl)glycerol 3-phosphate <=> 3-(Imidazol-4-yl)-2-oxopropyl phosphate + H2O (R03457, EC 4.2.1.19). Catalysed by imidazoleglycerol-phosphate dehydratase / histidinol-phosphatase: hisB (ACQZ29_10305).
3-(Imidazol-4-yl)-2-oxopropyl phosphate => L-Histidinol phosphate. L-Histidinol phosphate + 2-Oxoglutarate <=> 3-(Imidazol-4-yl)-2-oxopropyl phosphate + L-Glutamate (R03243, EC 2.6.1.9). Catalysed by histidinol-phosphate aminotransferase: hisC.
L-Histidinol phosphate => L-Histidinol. L-Histidinol phosphate + H2O <=> L-Histidinol + Orthophosphate (R03013, EC 3.1.3.15). Catalysed by imidazoleglycerol-phosphate dehydratase / histidinol-phosphatase: hisB.

The pathway described above: Biosynthesis of amino acids - Dyella stictolepturae 20L07
KEGG pathway dsg01230
Class: Pathway map
